2-Oxocarboxylic acid metabolism - Ferrimonas lipolytica
KEGG pathway fes01210
Organism: Ferrimonas lipolytica (Prokaryotes > Bacteria > other Gammaproteobacteria > Ferrimonas)
Genes are placed on KEGG's reference pathway by orthology. The organism may not use every step.
Class: Pathway map

[Valine/isoleucine biosynthesis, pyruvate => valine / 2-oxobutanoate => isoleucine (module M00019, complete in this genome)]
1) Pyruvate => (S)-2-Acetolactate. (S)-2-Acetolactate + CO2 <=> 2 Pyruvate (R00226, EC 2.2.1.6). Catalysed by acetolactate synthase I/II/III large subunit: HER31_14815; acetolactate synthase II small subunit: ilvM (HER31_14810).
2) (S)-2-Acetolactate <=> 3-Hydroxy-3-methyl-2-oxobutanoic acid (R05071, EC 1.1.1.86). Catalysed by ketol-acid reductoisomerase: ilvC (HER31_14820).
3) 3-Hydroxy-3-methyl-2-oxobutanoic acid => (R)-2,3-Dihydroxy-3-methylbutanoate. (R)-2,3-Dihydroxy-3-methylbutanoate + NADP+ <=> 3-Hydroxy-3-methyl-2-oxobutanoic acid + NADPH + H+ (R04440, EC 1.1.1.86). Catalysed by ketol-acid reductoisomerase: ilvC.
- Alternative to steps 2-3: (S)-2-Acetolactate => (R)-2,3-Dihydroxy-3-methylbutanoate. (R)-2,3-Dihydroxy-3-methylbutanoate + NADP+ <=> (S)-2-Acetolactate + NADPH + H+ (R04439, EC 1.1.1.86). Catalysed by ketol-acid reductoisomerase: ilvC.
4) (R)-2,3-Dihydroxy-3-methylbutanoate => 3-Methyl-2-oxobutanoic acid. (R)-2,3-Dihydroxy-3-methylbutanoate <=> 3-Methyl-2-oxobutanoic acid + H2O (R04441, EC 4.2.1.9). Catalysed by dihydroxy-acid dehydratase: ilvD (HER31_14800).
5) 3-Methyl-2-oxobutanoic acid <=> L-Valine. L-Valine + 2-Oxoglutarate <=> 3-Methyl-2-oxobutanoic acid + L-Glutamate (R01214, EC 2.6.1.42). Catalysed by branched-chain amino acid aminotransferase: HER31_14805.
6) New starting compound: 2-Oxobutanoate => (S)-2-Aceto-2-hydroxybutanoate. Pyruvate + 2-Oxobutanoate <=> (S)-2-Aceto-2-hydroxybutanoate + CO2 (R08648, EC 2.2.1.6). Catalysed by acetolactate synthase I/II/III large subunit: HER31_14815; acetolactate synthase II small subunit: ilvM.
7) (S)-2-Aceto-2-hydroxybutanoate <=> (R)-3-Hydroxy-3-methyl-2-oxopentanoate (R05069, EC 1.1.1.86). Catalysed by ketol-acid reductoisomerase: ilvC.
8) (R)-3-Hydroxy-3-methyl-2-oxopentanoate => (R)-2,3-Dihydroxy-3-methylpentanoate. (R)-2,3-Dihydroxy-3-methylpentanoate + NADP+ <=> (R)-3-Hydroxy-3-methyl-2-oxopentanoate + NADPH + H+ (R05068, EC 1.1.1.86). Catalysed by ketol-acid reductoisomerase: ilvC.
9) (R)-2,3-Dihydroxy-3-methylpentanoate => (S)-3-Methyl-2-oxopentanoic acid. (R)-2,3-Dihydroxy-3-methylpentanoate <=> (S)-3-Methyl-2-oxopentanoic acid + H2O (R05070, EC 4.2.1.9). Catalysed by dihydroxy-acid dehydratase: ilvD.
10) (S)-3-Methyl-2-oxopentanoic acid <=> L-Isoleucine. L-Isoleucine + 2-Oxoglutarate <=> (S)-3-Methyl-2-oxopentanoic acid + L-Glutamate (R02199, EC 2.6.1.42). Catalysed by branched-chain amino acid aminotransferase: HER31_14805.

[Citrate cycle, first carbon oxidation, oxaloacetate => 2-oxoglutarate (module M00010, complete in this genome)]
1) Oxaloacetate + Acetyl-CoA => Citrate. Citrate + CoA <=> Acetyl-CoA + H2O + Oxaloacetate (R00351, EC 2.3.3.1, 2.3.3.5). Catalysed by citrate synthase: HER31_03315; 2-methylcitrate synthase: prpC (HER31_14940).
2) Citrate => Isocitrate. Citrate <=> cis-Aconitate + H2O (R01325, EC 4.2.1.3). Catalysed by aconitate hydratase 2 / 2-methylisocitrate dehydratase: acnB (HER31_17640). Then: Isocitrate <=> cis-Aconitate + H2O (R01900, EC 4.2.1.3). Catalysed by aconitate hydratase 2 / 2-methylisocitrate dehydratase: acnB. Alternatively: Citrate <=> Isocitrate (R01324, EC 4.2.1.3). Catalysed by aconitate hydratase 2 / 2-methylisocitrate dehydratase: acnB.
3) Isocitrate => 2-Oxoglutarate. Isocitrate + NADP+ <=> Oxalosuccinate + NADPH + H+ (R01899, EC 1.1.1.42). Catalysed by isocitrate dehydrogenase: icd (HER31_07165). Then: Oxalosuccinate <=> 2-Oxoglutarate + CO2 (R00268, EC 1.1.1.42). Catalysed by isocitrate dehydrogenase: icd. Alternatively: Isocitrate + NADP+ <=> 2-Oxoglutarate + CO2 + NADPH + H+ (R00267, EC 1.1.1.42). Catalysed by isocitrate dehydrogenase: icd. Alternatively: Isocitrate + NAD+ <=> 2-Oxoglutarate + CO2 + NADH + H+ (R00709, EC 1.1.1.41). Catalysed by isocitrate dehydrogenase (NAD+): HER31_09230.

[Leucine biosynthesis, 2-oxoisovalerate => 2-oxoisocaproate (module M00432, complete in this genome)]
1) 3-Methyl-2-oxobutanoic acid + Acetyl-CoA => alpha-Isopropylmalate. alpha-Isopropylmalate + CoA <=> Acetyl-CoA + 3-Methyl-2-oxobutanoic acid + H2O (R01213, EC 2.3.3.13). Catalysed by 2-isopropylmalate synthase: leuA (HER31_15025).
2) alpha-Isopropylmalate => (2R,3S)-3-Isopropylmalate. alpha-Isopropylmalate <=> 2-Isopropylmaleate + H2O (R03968, EC 4.2.1.33). Catalysed by 3-isopropylmalate/(R)-2-methylmalate dehydratase large subunit: leuC (HER31_15015); 3-isopropylmalate/(R)-2-methylmalate dehydratase small subunit: leuD (HER31_15010). Then: (2R,3S)-3-Isopropylmalate <=> 2-Isopropylmaleate + H2O (R04001, EC 4.2.1.33). Catalysed by 3-isopropylmalate/(R)-2-methylmalate dehydratase large subunit: leuC; 3-isopropylmalate/(R)-2-methylmalate dehydratase small subunit: leuD.
3) (2R,3S)-3-Isopropylmalate => 4-Methyl-2-oxopentanoate. (2R,3S)-3-Isopropylmalate + NAD+ <=> (2S)-2-Isopropyl-3-oxosuccinate + NADH + H+ (R04426, EC 1.1.1.85). Catalysed by 3-isopropylmalate dehydrogenase: leuB (HER31_15020). Then: 4-Methyl-2-oxopentanoate + CO2 <=> (2S)-2-Isopropyl-3-oxosuccinate (R01652). Non-enzymatic.

[Ornithine biosynthesis, glutamate => ornithine (module M00028, partly present)]
1) L-Glutamate => N-Acetyl-L-glutamate. Acetyl-CoA + L-Glutamate <=> CoA + N-Acetyl-L-glutamate (R00259, EC 2.3.1.1). Catalysed by argininosuccinate lyase / amino-acid N-acetyltransferase: argH (HER31_17335).
2) N-Acetyl-L-glutamate => N-Acetyl-L-glutamate 5-phosphate. ATP + N-Acetyl-L-glutamate <=> ADP + N-Acetyl-L-glutamate 5-phosphate (R02649, EC 2.7.2.8). Catalysed by acetylglutamate kinase: argB (HER31_17320).
3) N-Acetyl-L-glutamate 5-phosphate => N-Acetyl-L-glutamate 5-semialdehyde. N-Acetyl-L-glutamate 5-semialdehyde + Orthophosphate + NADP+ <=> N-Acetyl-L-glutamate 5-phosphate + NADPH + H+ (R03443, EC 1.2.1.38). Catalysed by N-acetyl-gamma-glutamyl-phosphate reductase: argC (HER31_17315).
4) N-Acetyl-L-glutamate 5-semialdehyde => N-Acetylornithine. N-Acetylornithine + 2-Oxoglutarate <=> N-Acetyl-L-glutamate 5-semialdehyde + L-Glutamate (R02283, EC 2.6.1.11). Catalysed by acetylornithine/N-succinyldiaminopimelate aminotransferase: HER31_13575.
5) N-Acetylornithine => L-Ornithine. Reaction R00669 or R02282. No gene is listed for this step.

[Isoleucine biosynthesis, pyruvate => 2-oxobutanoate (module M00535, partly present)]
1) Pyruvate => (R)-2-Methylmalate. Reaction R07399. No gene is listed for this step.
2) (R)-2-Methylmalate => 2-Methylmaleate. (R)-2-Methylmalate <=> 2-Methylmaleate + H2O (R03896, EC 4.2.1.35). Catalysed by 3-isopropylmalate/(R)-2-methylmalate dehydratase large subunit: leuC; 3-isopropylmalate/(R)-2-methylmalate dehydratase small subunit: leuD.
3) 2-Methylmaleate => D-erythro-3-Methylmalate. 2-Methylmaleate + H2O <=> D-erythro-3-Methylmalate (R03898, EC 4.2.1.35). Catalysed by 3-isopropylmalate/(R)-2-methylmalate dehydratase large subunit: leuC; 3-isopropylmalate/(R)-2-methylmalate dehydratase small subunit: leuD.
4) D-erythro-3-Methylmalate => 2-Oxobutanoate. 2-Oxobutanoate + CO2 + NADH + H+ <=> D-erythro-3-Methylmalate + NAD+ (R00994, EC 1.1.1.85). Catalysed by 3-isopropylmalate dehydrogenase: leuB.

[Further reactions]
- L-Aspartate => 4-Phospho-L-aspartate. ATP + L-Aspartate <=> ADP + 4-Phospho-L-aspartate (R00480, EC 2.7.2.4). Catalysed by aspartate kinase: lysC (HER31_00115), HER31_00830.
- 4-Phospho-L-aspartate => L-Aspartate 4-semialdehyde. L-Aspartate 4-semialdehyde + Orthophosphate + NADP+ <=> 4-Phospho-L-aspartate + NADPH + H+ (R02291, EC 1.2.1.11). Catalysed by aspartate-semialdehyde dehydrogenase: HER31_10015.
- 2-Oxoglutarate <=> L-Glutamate. L-Alanine + 2-Oxoglutarate <=> Pyruvate + L-Glutamate (R00258, EC 2.6.1.2). Catalysed by alanine-synthesizing transaminase: HER31_04140.
- Links 2-Oxoglutarate + L-Phenylalanine and L-Glutamate + Phenylpyruvate. L-Phenylalanine + 2-Oxoglutarate <=> Phenylpyruvate + L-Glutamate (R00694, EC 2.6.1.1). Catalysed by aspartate aminotransferase: HER31_06790.
- Links 2-Oxoglutarate + L-Tyrosine and L-Glutamate + 3-(4-Hydroxyphenyl)pyruvate. L-Tyrosine + 2-Oxoglutarate <=> 3-(4-Hydroxyphenyl)pyruvate + L-Glutamate (R00734, EC 2.6.1.1). Catalysed by aspartate aminotransferase: HER31_06790.
- 2-Oxoglutarate => Succinyl-CoA. 2-Oxoglutarate + CoA + NAD+ <=> Succinyl-CoA + CO2 + NADH + H+ (R08549, EC 1.2.1.105). Catalysed by 2-oxoglutarate dehydrogenase E1 component: sucA (HER31_03340); dihydrolipoyl dehydrogenase: lpdA (HER31_17625); 2-oxoglutarate dehydrogenase E2 component (dihydrolipoamide succinyltransferase): odhB (HER31_03345).
- 2-Oxoadipate => Glutaryl-CoA. 2-Oxoadipate + CoA + NAD+ <=> Glutaryl-CoA + CO2 + NADH + H+ (R01933, EC 1.2.1.-). Catalysed by dihydrolipoyl dehydrogenase: lpdA; 2-oxoglutarate dehydrogenase E2 component (dihydrolipoamide succinyltransferase): odhB.
- Pyruvate => Acetyl-CoA. Pyruvate + CoA + NAD+ <=> Acetyl-CoA + CO2 + NADH + H+ (R00209, EC 1.2.1.104). Catalysed by pyruvate dehydrogenase E1 component: aceE (HER31_17615); dihydrolipoyl dehydrogenase: lpdA; pyruvate dehydrogenase E2 component (dihydrolipoyllysine-residue acetyltransferase): aceF (HER31_17620).
- 3-Methyl-2-oxobutanoic acid => 2-Methylpropanoyl-CoA. 3-Methyl-2-oxobutanoic acid + CoA + NAD+ <=> 2-Methylpropanoyl-CoA + CO2 + NADH + H+ (R01210, EC 1.2.1.25). Catalysed by 2-oxoisovalerate dehydrogenase E1 component subunit alpha: HER31_04195; 2-oxoisovalerate dehydrogenase E1 component subunit beta: HER31_04200; dihydrolipoyl dehydrogenase: lpdA; 2-oxoisovalerate dehydrogenase E2 component (dihydrolipoyl transacylase): HER31_04205.
- 2-Oxobutanoate <=> (S)-2-Aminobutanoate. (S)-2-Aminobutanoate + 2-Oxoglutarate <=> 2-Oxobutanoate + L-Glutamate (R10991, EC 2.6.1.42). Catalysed by branched-chain amino acid aminotransferase: HER31_14805.
- (S)-3-Methyl-2-oxopentanoic acid => (S)-2-Methylbutanoyl-CoA. (S)-3-Methyl-2-oxopentanoic acid + CoA + NAD+ <=> (S)-2-Methylbutanoyl-CoA + CO2 + NADH + H+ (R03171, EC 1.2.1.25). Catalysed by 2-oxoisovalerate dehydrogenase E1 component subunit alpha: HER31_04195; 2-oxoisovalerate dehydrogenase E1 component subunit beta: HER31_04200; dihydrolipoyl dehydrogenase: lpdA; 2-oxoisovalerate dehydrogenase E2 component (dihydrolipoyl transacylase): HER31_04205.
- Oxaloacetate <=> L-Aspartate. L-Aspartate + 2-Oxoglutarate <=> Oxaloacetate + L-Glutamate (R00355, EC 2.6.1.1). Catalysed by aspartate aminotransferase: HER31_06790.
- alpha-Isopropylmalate => (2R,3S)-3-Isopropylmalate. (2R,3S)-3-Isopropylmalate <=> alpha-Isopropylmalate (R10170, EC 4.2.1.33). Catalysed by 3-isopropylmalate/(R)-2-methylmalate dehydratase large subunit: leuC; 3-isopropylmalate/(R)-2-methylmalate dehydratase small subunit: leuD.
- (2R,3S)-3-Isopropylmalate => 4-Methyl-2-oxopentanoate. (2R,3S)-3-Isopropylmalate + NAD+ <=> 4-Methyl-2-oxopentanoate + CO2 + NADH + H+ (R10052, EC 1.1.1.85). Catalysed by 3-isopropylmalate dehydrogenase: leuB.
- 4-Methyl-2-oxopentanoate <=> L-Leucine. L-Leucine + 2-Oxoglutarate <=> 4-Methyl-2-oxopentanoate + L-Glutamate (R01090, EC 2.6.1.42). Catalysed by branched-chain amino acid aminotransferase: HER31_14805.
- 4-Methyl-2-oxopentanoate => 3-Methylbutanoyl-CoA. 4-Methyl-2-oxopentanoate + CoA + NAD+ <=> 3-Methylbutanoyl-CoA + CO2 + NADH + H+ (R01651, EC 1.2.1.25). Catalysed by 2-oxoisovalerate dehydrogenase E1 component subunit alpha: HER31_04195; 2-oxoisovalerate dehydrogenase E1 component subunit beta: HER31_04200; dihydrolipoyl dehydrogenase: lpdA; 2-oxoisovalerate dehydrogenase E2 component (dihydrolipoyl transacylase): HER31_04205.
- L-Alanine <=> Pyruvate. L-Alanine + Glyoxylate <=> Pyruvate + Glycine (R00369, EC 2.6.1.44). Catalysed by alanine-glyoxylate transaminase / serine-glyoxylate transaminase / serine-pyruvate transaminase: HER31_14750.
- 2-(2'-Methylthio)ethylmalic acid <=> 3-(2'-Methylthio)ethylmalic acid (R08620, EC 4.2.1.170). Catalysed by 3-isopropylmalate/(R)-2-methylmalate dehydratase large subunit: leuC.
- Links 2-Oxo-5-methylthiopentanoic acid and Homomethionine. 2-Oxo-5-methylthiopentanoic acid + L-Amino acid <=> Homomethionine + 2-Oxo acid (R08622, EC 2.6.1.-). Catalysed by branched-chain amino acid aminotransferase: HER31_14805.
- 2-(3'-Methylthio)propylmalic acid <=> 3-(3'-Methylthio)propylmalic acid (R08624, EC 4.2.1.170). Catalysed by 3-isopropylmalate/(R)-2-methylmalate dehydratase large subunit: leuC.
- Links 2-Oxo-6-methylthiohexanoic acid and Dihomomethionine. 2-Oxo-6-methylthiohexanoic acid + L-Amino acid <=> Dihomomethionine + 2-Oxo acid (R08626, EC 2.6.1.-). Catalysed by branched-chain amino acid aminotransferase: HER31_14805.
- 2-(4'-Methylthio)butylmalic acid <=> 3-(4'-Methylthio)butylmalic acid (R08628, EC 4.2.1.170). Catalysed by 3-isopropylmalate/(R)-2-methylmalate dehydratase large subunit: leuC.
- 2-(5'-Methylthio)pentylmalic acid <=> 3-(5'-Methylthio)pentylmalic acid (R08634, EC 4.2.1.170). Catalysed by 3-isopropylmalate/(R)-2-methylmalate dehydratase large subunit: leuC.
- 2-(6'-Methylthio)hexylmalic acid <=> 3-(6'-Methylthio)hexylmalic acid (R08641, EC 4.2.1.170). Catalysed by 3-isopropylmalate/(R)-2-methylmalate dehydratase large subunit: leuC.
- 2-(7'-Methylthio)heptylmalic acid <=> 3-(7'-Methylthio)heptylmalic acid (R08645, EC 4.2.1.170). Catalysed by 3-isopropylmalate/(R)-2-methylmalate dehydratase large subunit: leuC.

[Modules complete in this genome]
- Valine/isoleucine biosynthesis, pyruvate => valine / 2-oxobutanoate => isoleucine (M00019)
- Citrate cycle, first carbon oxidation, oxaloacetate => 2-oxoglutarate (M00010)
- Citrate cycle, second carbon oxidation, 2-oxoglutarate => oxaloacetate (M00011)
- Leucine biosynthesis, 2-oxoisovalerate => 2-oxoisocaproate (M00432)
- Pyruvate oxidation, pyruvate => acetyl-CoA (M00307)
